Biosynthesis of amino acids - Turicibacter faecis
KEGG pathway tfc01230
Organism: Turicibacter faecis (Prokaryotes > Bacteria > other Bacillota > Turicibacter)
The steps and any description are KEGG's general ones. This genome's genes are matched to them by orthology.
Only part of this genome's gene assignments is listed here.
Class: Pathway map

Glycolysis, core module involving three-carbon compounds (module M00002, complete in this genome)
(1) Glycerone phosphate <=> D-Glyceraldehyde 3-phosphate. D-Glyceraldehyde 3-phosphate <=> Glycerone phosphate (R01015, EC 5.3.1.1). Catalysed by triosephosphate isomerase (TIM): tpiA_1 (T23_01180), tpiA_2 (T23_16420).
(2) D-Glyceraldehyde 3-phosphate <=> 3-Phospho-D-glyceroyl phosphate. D-Glyceraldehyde 3-phosphate + Orthophosphate + NAD+ <=> 3-Phospho-D-glyceroyl phosphate + NADH + H+ (R01061, EC 1.2.1.12). Catalysed by glyceraldehyde 3-phosphate dehydrogenase (phosphorylating): gapA (T23_01150).
(3) 3-Phospho-D-glyceroyl phosphate <=> 3-Phospho-D-glycerate. ATP + 3-Phospho-D-glycerate <=> ADP + 3-Phospho-D-glyceroyl phosphate (R01512, EC 2.7.2.3). Catalysed by phosphoglycerate kinase: pgk (T23_01170).
(4) 3-Phospho-D-glycerate <=> 2-Phospho-D-glycerate. 2-Phospho-D-glycerate <=> 3-Phospho-D-glycerate (R01518, EC 5.4.2.12). Catalysed by 2,3-bisphosphoglycerate-independent phosphoglycerate mutase: gpmI (T23_02510).
(5) 2-Phospho-D-glycerate <=> Phosphoenolpyruvate. 2-Phospho-D-glycerate <=> Phosphoenolpyruvate + H2O (R00658, EC 4.2.1.11). Catalysed by enolase 1/2/3: eno (T23_02530).
(6) Phosphoenolpyruvate => Pyruvate. ATP + Pyruvate <=> ADP + Phosphoenolpyruvate (R00200, EC 2.7.1.40). Catalysed by pyruvate kinase: pyk (T23_15840).

Cysteine biosynthesis, serine => cysteine (module M00021, complete in this genome)
(1) L-Serine => O-Acetyl-L-serine. L-Serine + Acetyl-CoA <=> O-Acetyl-L-serine + CoA (R00586, EC 2.3.1.30). Catalysed by serine O-acetyltransferase: cysE (T23_15990).
(2) O-Acetyl-L-serine + Hydrogen sulfide => L-Cysteine. O-Acetyl-L-serine + Hydrogen sulfide <=> L-Cysteine + Acetate (R00897, EC 2.5.1.47). Catalysed by cysteine synthase: T23_05340.

Lysine biosynthesis, acetyl-DAP pathway, aspartate => lysine (module M00525, partly present)
(1) L-Aspartate => 4-Phospho-L-aspartate. ATP + L-Aspartate <=> ADP + 4-Phospho-L-aspartate (R00480, EC 2.7.2.4). Catalysed by aspartate kinase: lysC (T23_03330), T23_11780.
(2) 4-Phospho-L-aspartate => L-Aspartate 4-semialdehyde. L-Aspartate 4-semialdehyde + Orthophosphate + NADP+ <=> 4-Phospho-L-aspartate + NADPH + H+ (R02291, EC 1.2.1.11). Catalysed by aspartate-semialdehyde dehydrogenase: asd_1 (T23_03350), asd_2 (T23_11790).
(3) L-Aspartate 4-semialdehyde => (2S,4S)-4-Hydroxy-2,3,4,5-tetrahydrodipicolinate. L-Aspartate 4-semialdehyde + Pyruvate <=> (2S,4S)-4-Hydroxy-2,3,4,5-tetrahydrodipicolinate + H2O (R10147, EC 4.3.3.7). Catalysed by 4-hydroxy-tetrahydrodipicolinate synthase: dapA2 (T23_03360), dapA (T23_11770).
(4) (2S,4S)-4-Hydroxy-2,3,4,5-tetrahydrodipicolinate => 2,3,4,5-Tetrahydrodipicolinate. 2,3,4,5-Tetrahydrodipicolinate + NAD+ + H2O <=> (2S,4S)-4-Hydroxy-2,3,4,5-tetrahydrodipicolinate + NADH + H+ (R04198, EC 1.17.1.8). Catalysed by 4-hydroxy-tetrahydrodipicolinate reductase: dapB_1 (T23_03370), dapB_2 (T23_05910). Alternatively: 2,3,4,5-Tetrahydrodipicolinate + NADP+ + H2O <=> (2S,4S)-4-Hydroxy-2,3,4,5-tetrahydrodipicolinate + NADPH + H+ (R04199, EC 1.17.1.8). Catalysed by 4-hydroxy-tetrahydrodipicolinate reductase: dapB_1, dapB_2.
(5) 2,3,4,5-Tetrahydrodipicolinate => N-Acetyl-L-2-amino-6-oxopimelate. Reaction R04364.
(6) N-Acetyl-L-2-amino-6-oxopimelate => N6-Acetyl-LL-2,6-diaminoheptanedioate. N6-Acetyl-LL-2,6-diaminoheptanedioate + 2-Oxoglutarate <=> N-Acetyl-L-2-amino-6-oxopimelate + L-Glutamate (R04467, EC 2.6.1.-). Catalysed by aminotransferase: T23_02160.
(7) N6-Acetyl-LL-2,6-diaminoheptanedioate => LL-2,6-Diaminoheptanedioate. Reaction R02733.
(8) LL-2,6-Diaminoheptanedioate <=> meso-2,6-Diaminoheptanedioate (R02735, EC 5.1.1.7). Catalysed by diaminopimelate epimerase: dapF_1 (T23_03410), dapF_2 (T23_16080).
(9) meso-2,6-Diaminoheptanedioate => L-Lysine. meso-2,6-Diaminoheptanedioate <=> L-Lysine + CO2 (R00451, EC 4.1.1.20). Catalysed by diaminopimelate decarboxylase: lysA (T23_03320).

Shikimate pathway, phosphoenolpyruvate + erythrose-4P => chorismate (module M00022, partly present)
(1) Phosphoenolpyruvate + D-Erythrose 4-phosphate => 2-Dehydro-3-deoxy-D-arabino-heptonate 7-phosphate. Phosphoenolpyruvate + D-Erythrose 4-phosphate + H2O <=> 2-Dehydro-3-deoxy-D-arabino-heptonate 7-phosphate + Orthophosphate (R01826, EC 2.5.1.54). Catalysed by 3-deoxy-7-phosphoheptulonate synthase / chorismate mutase: T23_06410.
(2) 2-Dehydro-3-deoxy-D-arabino-heptonate 7-phosphate => 3-Dehydroquinate. 2-Dehydro-3-deoxy-D-arabino-heptonate 7-phosphate <=> 3-Dehydroquinate + Orthophosphate (R03083, EC 4.2.3.4). Catalysed by 3-dehydroquinate synthase: aroB (T23_05550).
(3) 3-Dehydroquinate => 3-Dehydroshikimate. 3-Dehydroquinate <=> 3-Dehydroshikimate + H2O (R03084, EC 4.2.1.10). Catalysed by 3-dehydroquinate dehydratase II: aroQ (T23_05170).
(4) 3-Dehydroshikimate => Shikimate. Reaction R02413.
(5) Shikimate => Shikimate 3-phosphate. ATP + Shikimate <=> ADP + Shikimate 3-phosphate (R02412, EC 2.7.1.71). Catalysed by shikimate kinase: aroK (T23_07730).
(6) Shikimate 3-phosphate => 5-O-(1-Carboxyvinyl)-3-phosphoshikimate. Phosphoenolpyruvate + Shikimate 3-phosphate <=> Orthophosphate + 5-O-(1-Carboxyvinyl)-3-phosphoshikimate (R03460, EC 2.5.1.19). Catalysed by 3-phosphoshikimate 1-carboxyvinyltransferase: aroA (T23_05560).
(7) 5-O-(1-Carboxyvinyl)-3-phosphoshikimate => Chorismate. 5-O-(1-Carboxyvinyl)-3-phosphoshikimate <=> Chorismate + Orthophosphate (R01714, EC 4.2.3.5). Catalysed by chorismate synthase: aroC2 (T23_05540).

Pentose phosphate pathway, non-oxidative phase, fructose-6P => ribose-5P (module M00007, partly present)
(1) D-Fructose 6-phosphate + D-Glyceraldehyde 3-phosphate <=> D-Erythrose 4-phosphate + D-Xylulose 5-phosphate (R01067, EC 2.2.1.1). Catalysed by transketolase: T23_06180.
(2) D-Erythrose 4-phosphate + D-Fructose 6-phosphate <=> Sedoheptulose 7-phosphate + D-Glyceraldehyde 3-phosphate. Reaction R08575.
(3) Sedoheptulose 7-phosphate + D-Glyceraldehyde 3-phosphate <=> D-Ribose 5-phosphate + D-Xylulose 5-phosphate (R01641, EC 2.2.1.1). Catalysed by transketolase: T23_06180.
(4) D-Xylulose 5-phosphate <=> D-Ribulose 5-phosphate. D-Ribulose 5-phosphate <=> D-Xylulose 5-phosphate (R01529, EC 5.1.3.1). Catalysed by ribulose-phosphate 3-epimerase: rpe (T23_14010).
(5) D-Ribulose 5-phosphate <=> D-Ribose 5-phosphate. D-Ribose 5-phosphate <=> D-Ribulose 5-phosphate (R01056, EC 5.3.1.6). Catalysed by ribose 5-phosphate isomerase B: ywlF (T23_18540).

Cysteine biosynthesis, methionine => cysteine (module M00609, partly present)
(1) L-Methionine => S-Adenosyl-L-methionine. Orthophosphate + Diphosphate + S-Adenosyl-L-methionine <=> ATP + L-Methionine + H2O (R00177, EC 2.5.1.6). Catalysed by S-adenosylmethionine synthetase: metK (T23_02260).
(2) S-Adenosyl-L-methionine => S-Adenosyl-L-homocysteine. Reaction R10404.
(3) S-Adenosyl-L-homocysteine => S-Ribosyl-L-homocysteine. S-Adenosyl-L-homocysteine + H2O <=> S-Ribosyl-L-homocysteine + Adenine (R00194, EC 3.2.2.9). Catalysed by adenosylhomocysteine nucleosidase: mtnN_1 (T23_01460), mtnN_2 (T23_11550).
(4) S-Ribosyl-L-homocysteine => L-Homocysteine. S-Ribosyl-L-homocysteine <=> (S)-4,5-Dihydroxypentane-2,3-dione + L-Homocysteine (R01291, EC 4.4.1.21). Catalysed by S-ribosylhomocysteine lyase: luxS (T23_18070).
(5) L-Homocysteine => L-Cystathionine. Reaction R10305.
(6) L-Cystathionine => L-Cysteine. Reaction R01001.

Formaldehyde assimilation, ribulose monophosphate pathway (module M00345, partly present)
(1) D-Ribulose 5-phosphate + Formaldehyde <=> D-arabino-Hex-3-ulose 6-phosphate. Reaction R05338.
(2) D-arabino-Hex-3-ulose 6-phosphate <=> D-Fructose 6-phosphate. Reaction R05339.
(3) D-Fructose 6-phosphate <=> D-Fructose 1,6-bisphosphate. ATP + D-Fructose 6-phosphate <=> ADP + D-Fructose 1,6-bisphosphate (R00756, EC 2.7.1.11). Catalysed by 6-phosphofructokinase 1: pfkA (T23_15850).
(4) D-Fructose 1,6-bisphosphate <=> D-Glyceraldehyde 3-phosphate. D-Fructose 1,6-bisphosphate <=> Glycerone phosphate + D-Glyceraldehyde 3-phosphate (R01068, EC 4.1.2.13). Catalysed by fructose-bisphosphate aldolase, class II: T23_02810.

Further reactions
  2,3,4,5-Tetrahydrodipicolinate => N-Succinyl-2-L-amino-6-oxoheptanedioate. Succinyl-CoA + 2,3,4,5-Tetrahydrodipicolinate + H2O <=> CoA + N-Succinyl-2-L-amino-6-oxoheptanedioate (R04365, EC 2.3.1.117). Catalysed by 2,3,4,5-tetrahydropyridine-2,6-dicarboxylate N-succinyltransferase: dapH (T23_03380).
  L-Threonine => 2-Oxobutanoate. L-Threonine <=> 2-Oxobutanoate + Ammonia (R00996, EC 4.3.1.19). Catalysed by threonine dehydratase: T23_00470.
  Chorismate <=> Prephenate (R01715, EC 5.4.99.5). Catalysed by 3-deoxy-7-phosphoheptulonate synthase / chorismate mutase: T23_06410.
  Prephenate => 3-(4-Hydroxyphenyl)pyruvate. Prephenate + NAD+ <=> 3-(4-Hydroxyphenyl)pyruvate + CO2 + NADH + H+ (R01728, EC 1.3.1.12). Catalysed by prephenate dehydrogenase: tyrC (T23_19420).
  D-Ribose 5-phosphate => 5-Phospho-alpha-D-ribose 1-diphosphate. ATP + D-Ribose 5-phosphate <=> AMP + 5-Phospho-alpha-D-ribose 1-diphosphate (R01049, EC 2.7.6.1). Catalysed by ribose-phosphate pyrophosphokinase: prs2 (T23_20420).
  L-Aspartate => L-Alanine. L-Aspartate <=> L-Alanine + CO2 (R00397, EC 4.1.1.12). Catalysed by aspartate 4-decarboxylase: asdA (T23_09320).
  L-Aspartate => L-Asparagine. ATP + L-Aspartate + L-Glutamine + H2O <=> AMP + Diphosphate + L-Asparagine + L-Glutamate (R00578, EC 6.3.5.4). Catalysed by asparagine synthase (glutamine-hydrolysing): asnO (T23_15920).
  L-Glutamate => L-Glutamine. ATP + L-Glutamate + Ammonia <=> ADP + Orthophosphate + L-Glutamine (R00253, EC 6.3.1.2). Catalysed by glutamine synthetase: glnA (T23_19210).
  L-Glutamine => L-Glutamate. 2 L-Glutamate + NADP+ <=> L-Glutamine + 2-Oxoglutarate + NADPH + H+ (R00114, EC 1.4.1.13). Catalysed by glutamate synthase (NADPH) large chain: gltB (T23_04130).
  L-Threonine <=> Glycine. L-Threonine <=> Glycine + Acetaldehyde (R00751, EC 4.1.2.48). Catalysed by threonine aldolase: T23_08310.
  Glycine <=> L-Serine. 5,10-Methylenetetrahydrofolate + Glycine + H2O <=> Tetrahydrofolate + L-Serine (R00945, EC 2.1.2.1). Catalysed by glycine hydroxymethyltransferase: glyA (T23_00110).
  L-Serine => Pyruvate. L-Serine <=> Pyruvate + Ammonia (R00220, EC 4.3.1.17, 4.3.1.19). Catalysed by L-serine dehydratase: sdaB (T23_18010); threonine dehydratase: T23_00470.
  O-Phospho-L-serine => L-Cysteine. O-Phospho-L-serine + Hydrogen sulfide <=> L-Cysteine + Orthophosphate (R07274, EC 2.5.1.47). Catalysed by cysteine synthase: T23_05340.

Modules complete in this genome
  Cysteine biosynthesis, serine => cysteine (M00021)
  Glycolysis, core module involving three-carbon compounds (M00002)
  PRPP biosynthesis, ribose-5P => PRPP (M00005)
